# Cardiolipin Biosynthesis CL(16:1(9Z)/20:0/20:0/20:4(8Z,11Z,14Z,17Z)) (SMP0084323, PW085341)

Organism: Caenorhabditis elegans
Category: Metabolite Pathway / Metabolic

## Steps
1. NADH + Dihydroxyacetone phosphate + Hydrogen Ion => NAD + Glycerol 3-phosphate; catalyst: Glycerol-3-phosphate dehydrogenase [NAD(+)], cytoplasmic (gpdh-2)
2. Palmitoleyl-CoA + Glycerol 3-phosphate => Coenzyme A + LPA(16:1(9Z)/0:0); catalyst: Probable glycerol-3-phosphate acyltransferase, mitochondrial (acl-6)
3. Eicosanoyl-CoA + LPA(16:1(9Z)/0:0) => Coenzyme A + PA(16:1(9Z)/20:0); catalyst: Putative 1-acyl-sn-glycerol-3-phosphate acyltransferase acl-1 (acl-1)
4. Transport: PA(16:1(9Z)/20:0) [Mitochondrial Outer Membrane] => PA(16:1(9Z)/20:0) [Mitochondrial Inner Membrane]
5. Cytidine triphosphate + PA(16:1(9Z)/20:0) => CDP-DG(16:1(9Z)/20:0) + Pyrophosphate; catalyst: Phosphatidate cytidylyltransferase (cdgs-1); EC 2.7.7.41
6. CDP-DG(16:1(9Z)/20:0) + Glycerol 3-phosphate => Cytidine monophosphate + PGP(16:1(9Z)/20:0); catalyst: CDP-diacylglycerol--glycerol-3-phosphate 3-phosphatidyltransferase (pgs-1); EC 2.7.8.5
7. Water + PGP(16:1(9Z)/20:0) => Phosphate + PG(16:1(9Z)/20:0); catalyst: Uncharacterized protein (F13D11.3)
8. CDP-DG(20:0/20:4(8Z,11Z,14Z,17Z)) + PG(16:1(9Z)/20:0) => Cytidine monophosphate + CL(16:1(9Z)/20:0/20:0/20:4(8Z,11Z,14Z,17Z)); catalyst: Probable cardiolipin synthase (CMP-forming) (crls-1)

## Linked pathways
Glycolysis via Dihydroxyacetone phosphate

## Proteins
Probable glycerol-3-phosphate dehydrogenase 2 (gpdh-2, P34517); Probable cardiolipin synthase (CMP-forming) (crls-1, O01916); Uncharacterized protein (F13D11.3, Q19388); CDP-diacylglycerol--glycerol-3-phosphate 3-phosphatidyltransferase (pgs-1, Q9BL79); Phosphatidate cytidylyltransferase (cdgs-1, P53439); Putative 1-acyl-sn-glycerol-3-phosphate acyltransferase acl-1 (acl-1, Q93841); Probable glycerol-3-phosphate acyltransferase, mitochondrial (acl-6, Q22949)

## Metabolites
CDP-DG(16:1(9Z)/20:0); CDP-DG(20:0/20:4(8Z,11Z,14Z,17Z)); CL(16:1(9Z)/20:0/20:0/20:4(8Z,11Z,14Z,17Z)); Coenzyme A; Cytidine monophosphate; Cytidine triphosphate; Dihydroxyacetone phosphate; Eicosanoyl-CoA; Glycerol 3-phosphate; Hydrogen Ion; LPA(16:1(9Z)/0:0); NAD; NADH; PA(16:1(9Z)/20:0); PG(16:1(9Z)/20:0); PGP(16:1(9Z)/20:0); Palmitoleyl-CoA; Phosphate; Pyrophosphate; Water

## Description
Cardiolipin (CL) is an important component of the inner mitochondrial membrane where it constitutes about 20% of the total lipid composition. It is essential for the optimal function of numerous enzymes that are involved in mitochondrial energy metabolism (Wikipedia). Cardiolipin biosynthesis occurs mainly in the mitochondria, but there also exists an alternative synthesis route for CDP-diacylglycerol that takes place in the endoplasmic reticulum. This second route may supplement this pathway. All membrane-localized enzymes are coloured dark green in the image. First, dihydroxyacetone phosphate (or glycerone phosphate) from glycolysis is used by the cytosolic enzyme glycerol-3-phosphate dehydrogenase [NAD(+)] to synthesize sn-glycerol 3-phosphate. Second, the mitochondrial outer membrane enzyme glycerol-3-phosphate acyltransferase esterifies an acyl-group to the sn-1 position of sn-glycerol 3-phosphate to form 1-acyl-sn-glycerol 3-phosphate (lysophosphatidic acid or LPA). Third, the enzyme 1-acyl-sn-glycerol-3-phosphate acyltransferase converts LPA into phosphatidic acid (PA or 1,2-diacyl-sn-glycerol 3-phosphate) by esterifying an acyl-group to the sn-2 position of the glycerol backbone. PA is then transferred to the inner mitochondrial membrane to continue cardiolipin synthesis. Fourth, magnesium-dependent phosphatidate cytidylyltransferase catalyzes the conversion of PA into CDP-diacylglycerol. Fifth, CDP-diacylglycerol--glycerol-3-phosphate 3-phosphatidyltransferase synthesizes phosphatidylglycerophosphate (PGP). Sixth, phosphatidylglycerophosphatase and protein-tyrosine phosphatase dephosphorylates PGP to form phosphatidylglycerol (PG). Last, cardiolipin synthase catalyzes the synthesis of cardiolipin by transferring a phosphatidyl group from a second CDP-diacylglycerol to PG.

## References
PMID 22409430, PMID 28978773, PMID 26121959, PMID 7906398, PMID 9851916, PMID 24449268